iCHO3K_cho_prod_generic_unblocked (LewisLabUCSD/iCHO3K): Glycosylphosphatidylinositol (GPI)-anchor biosynthesis
Organism: an organism or community that the file does not name
25 reactions and 23 genes.
The model file names no subsystems; reactions are grouped by the subsystem or pathway that their identifiers have in BiGG, VMH, KEGG or MetaCyc, so a group may be only a fragment of its pathway.

1. GlcN-acylPI mannosyltransferase, endoplasmic reticulum
   dolichyl phosphate d-mannose + glucosaminyl-acylphosphatidylinositol → dolichyl phosphate(2-) + H+ + mannosyl-glucosaminyl-acylphosphatidylinositiol (h2)  (endoplasmic reticulum)
   Genes: 100764842 and 100761026

2. H2 mannosyltransferase, endoplasmic reticulum
   dolichyl phosphate d-mannose + mannosyl-glucosaminyl-acylphosphatidylinositiol (h2) → dolichyl phosphate(2-) + H+ + dimannosyl-glucosaminyl-acylphosphatidylinositol (h3)  (endoplasmic reticulum)
   Genes: 100770177

3. H3 mannosyltransferase, endoplasmic reticulum
   dolichyl phosphate d-mannose + dimannosyl-glucosaminyl-acylphosphatidylinositol (h3) → dolichyl phosphate(2-) + H+ + trimannosyl-glucosaminyl-acylphosphatidylinositol (h4)  (endoplasmic reticulum)
   Genes: 100768002

4. H4 phosphoethanolaminyl transferase, endoplasmic reticulum
   trimannosyl-glucosaminyl-acylphosphatidylinositol (h4) + phosphatidylethanolamine → Diacylglycerol + phosphoethanolaminyl-trimannosyl-glucosaminyl-acylphosphatidylinositol (h6)  (endoplasmic reticulum)
   Genes: 100774971 and 100764893

5. H6' phosphoethanolaminyl transferase, endoplasmic reticulum
   phosphoethanolaminyl-trimannosyl-glucosaminyl-acylphosphatidylinositol (h6) + phosphatidylethanolamine → Diacylglycerol + (phosphoethanolaminyl-mannosyl),(phosphoethanolaminyl)-dimannosyl-glucosaminyl-acylphosphatidylinositol (h7)  (endoplasmic reticulum)
   Genes: 100764893

6. H7' phosphoethanolaminyl transferase, endoplasmic reticulum
   (phosphoethanolaminyl-mannosyl),(phosphoethanolaminyl)-dimannosyl-glucosaminyl-acylphosphatidylinositol (h7) + phosphatidylethanolamine → Diacylglycerol + {[pe-man-],[pe-]man},{pe-}man-glcn-acylpi  (endoplasmic reticulum)
   Genes: 100751357

7. H8 transamidase, endoplasmic reticulum
   {[pe-man-],[pe-]man},{pe-}man-glcn-acylpi + glycophosphatidylinositol (gpi)-anchored protein precursor → {[(prot-pe-man),(pe)-man],[pe]}-man-glcn-acylpi + glycophosphatidylinositol (gpi) signal sequence (c-terminal peptide)  (endoplasmic reticulum)
   Genes: 100689380 and 100766326 and 100761996 and 100761041 and 100765538

8. glycophosphatidylinositol (GPI) deacylase, endoplasmic reticulum
   {[(prot-pe-man),(pe)-man],[pe]}-man-glcn-acylpi + h2o → deacylated-glycophosphatidylinositol (gpi)-anchored protein + H+ + hexadecanoate (n-c16:0)  (endoplasmic reticulum)
   Genes: 100761032

9. H6' phosphoethanolaminyl transferase, endoplasmic reticulum
   phosphoethanolaminyl-trimannosyl-glucosaminyl-acylphosphatidylinositol (h6) + phosphatidylethanolamine → Diacylglycerol + (phosphoethanolaminyl-dimannosyl),(phosphoethanolaminyl)-mannosyl-glucosaminyl-acylphosphatidylinositol (h7)  (endoplasmic reticulum)
   Genes: 100751357

10. H7 mannosyltransferase, endoplasmic reticulum
   dolichyl phosphate d-mannose + (phosphoethanolaminyl-dimannosyl),(phosphoethanolaminyl)-mannosyl-glucosaminyl-acylphosphatidylinositol (h7) → dolichyl phosphate(2-) + H+ + ({[(mannosyl),(phosphoethanolaminyl)]-dimannosyl},{phosphoethanolaminyl})-mannosyl-glucosaminyl-acylphosphatidylinositol (m4b)  (endoplasmic reticulum)
   Genes: 100750622

11. M4B transamidase, endoplasmic reticulum
   ({[(mannosyl),(phosphoethanolaminyl)]-dimannosyl},{phosphoethanolaminyl})-mannosyl-glucosaminyl-acylphosphatidylinositol (m4b) + glycophosphatidylinositol (gpi)-anchored protein precursor → glycophosphatidylinositol (gpi) signal sequence (c-terminal peptide) + ({[(mannosyl),(phosphoethanolaminyl)]-dimannosyl},{phosphoethanolaminyl})-mannosyl-glucosaminyl-acylphosphatidylinositol-protein (m4b)  (endoplasmic reticulum)
   Genes: 100689380 and 100766326 and 100761996 and 100761041 and 100765538

12. H7' transamidase, endoplasmic reticulum
   (phosphoethanolaminyl-dimannosyl),(phosphoethanolaminyl)-mannosyl-glucosaminyl-acylphosphatidylinositol (h7) + glycophosphatidylinositol (gpi)-anchored protein precursor → (phosphoethanolaminyl-dimannosyl),(phosphoethanolaminyl)-mannosyl-glucosaminyl-acylphosphatidylinositol + glycophosphatidylinositol (gpi) signal sequence (c-terminal peptide)  (endoplasmic reticulum)
   Genes: 100689380 and 100766326 and 100761996 and 100761041 and 100765538

13. glycophosphatidylinositol (GPI) deacylase, endoplasmic reticulum
   (phosphoethanolaminyl-dimannosyl),(phosphoethanolaminyl)-mannosyl-glucosaminyl-acylphosphatidylinositol + h2o → deacylated-(phosphoethanolaminyl-dimannosyl),(phosphoethanolaminyl)-mannosyl-glucosaminyl-acylphosphatidylinositol + H+ + hexadecanoate (n-c16:0)  (endoplasmic reticulum)
   Genes: 100761032

14. H7 phosphoethanolaminyl transferase, endoplasmic reticulum
   (phosphoethanolaminyl-dimannosyl),(phosphoethanolaminyl)-mannosyl-glucosaminyl-acylphosphatidylinositol (h7) + phosphatidylethanolamine → Diacylglycerol + {[pe-man-],[pe-]man},{pe-}man-glcn-acylpi  (endoplasmic reticulum)
   Genes: 100764893 and 100765524

15. H4 phosphoethanolaminyl transferase, endoplasmic reticulum
   trimannosyl-glucosaminyl-acylphosphatidylinositol (h4) + phosphatidylethanolamine → Diacylglycerol + (dimannosyl),(phosphoethanolaminyl)-mannosyl-glucosylaminyl-acylphosphatidylinositol (h6)  (endoplasmic reticulum)
   Genes: 100751357

16. H6 mannosyltransferase, endoplasmic reticulum
   dolichyl phosphate d-mannose + (dimannosyl),(phosphoethanolaminyl)-mannosyl-glucosylaminyl-acylphosphatidylinositol (h6) → dolichyl phosphate(2-) + H+ + (trimannosyl),(phosphoethanolaminyl)-mannosyl-glucosaminyl-acylphosphatidylinositol (m4c)  (endoplasmic reticulum)
   Genes: 100750622

17. M4C phosphoethanolaminyl transferase, endoplasmic reticulum
   (trimannosyl),(phosphoethanolaminyl)-mannosyl-glucosaminyl-acylphosphatidylinositol (m4c) + phosphatidylethanolamine → Diacylglycerol + ({[(mannosyl),(phosphoethanolaminyl)]-dimannosyl},{phosphoethanolaminyl})-mannosyl-glucosaminyl-acylphosphatidylinositol (m4b)  (endoplasmic reticulum)
   Genes: 100774971 and 100764893

18. H6 phosphoethanolaminyl transferase, endoplasmic reticulum
   (dimannosyl),(phosphoethanolaminyl)-mannosyl-glucosylaminyl-acylphosphatidylinositol (h6) + phosphatidylethanolamine → Diacylglycerol + (phosphoethanolaminyl-dimannosyl),(phosphoethanolaminyl)-mannosyl-glucosaminyl-acylphosphatidylinositol (h7)  (endoplasmic reticulum)
   Genes: 100774971 and 100764893

19. H3 phosphoethanolaminyl transferase, endoplasmic reticulum
   dimannosyl-glucosaminyl-acylphosphatidylinositol (h3) + phosphatidylethanolamine → Diacylglycerol + (mannosyl),(phosphoethanolaminyl)-mannosyl-glucosylaminyl-acylphosphatidylinositol (b)  (endoplasmic reticulum)
   Genes: 100751357

20. B mannosyltransferase, endoplasmic reticulum
   dolichyl phosphate d-mannose + (mannosyl),(phosphoethanolaminyl)-mannosyl-glucosylaminyl-acylphosphatidylinositol (b) → dolichyl phosphate(2-) + H+ + (dimannosyl),(phosphoethanolaminyl)-mannosyl-glucosylaminyl-acylphosphatidylinositol (h6)  (endoplasmic reticulum)
   Genes: 100768002 or 100772003

21. H2 phosphoethanolaminyl transferase, endoplasmic reticulum
   mannosyl-glucosaminyl-acylphosphatidylinositiol (h2) + phosphatidylethanolamine → Diacylglycerol + phosphoethanolaminyl-mannosyl-glucosylaminyl-acylphosphatidylinositol (h5)  (endoplasmic reticulum)
   Genes: 100751357

22. H5 mannosyltransferase, endoplasmic reticulum
   dolichyl phosphate d-mannose + phosphoethanolaminyl-mannosyl-glucosylaminyl-acylphosphatidylinositol (h5) → dolichyl phosphate(2-) + H+ + (mannosyl),(phosphoethanolaminyl)-mannosyl-glucosylaminyl-acylphosphatidylinositol (b)  (endoplasmic reticulum)
   Genes: 100770177

23. phosphatidylinositol N-acetylglucosaminyltransferase
   1-phosphatidyl-1d-myo-inositol(1-) + udp-n-acetyl-d-glucosamine → 6-(n-acetyl-alpha-d-glucosaminyl)-1-phosphatidyl-1d-myo-inositol(1-) + H+ + udp c9h11n2o12p2  (cytosol)
   Genes: 100772999 and 100760756 and 100773712 and 100769477 and 100752242

24. N-acetylglucosaminylphosphatidylinositol deacetylase, EC 3.5.1.89
   6-(n-acetyl-alpha-d-glucosaminyl)-1-phosphatidyl-1d-myo-inositol(1-) + h2o → acetate + 6-(alpha-d-glucosaminyl)-1-phosphatidyl-1d-myo-inositol  (cytosol)
   Genes: 100752487

25. glucosaminylphosphatidyl inositol acetyltransferase
   6-(alpha-d-glucosaminyl)-1-phosphatidyl-1d-myo-inositol + palmitoyl-coa (n-c16:0coa) → CoA + glucosaminyl-acylphosphatidylinositol  (cytosol)
   Genes: 100759511

Genes: 100768002, 100772003, 100764842, 100761026, 100770177, 100750622, 100752487, 100759511, 100761032, 100751357, 100774971, 100764893, 100689380, 100766326, 100761996, 100761041, 100765538, 100765524, 100772999, 100760756, 100773712, 100769477, 100752242